A KEGG organism pathway
Organism: Thamnophis sirtalis (common garter snake) (Eukaryotes > Animals > Reptiles > Squamata)
The steps and any description are KEGG's general ones. This genome's genes are matched to them by orthology.
Only part of this genome's gene assignments is listed here.

Reaction sequence 1:
1) alpha-D-Glucose => alpha-D-Glucose 6-phosphate. ATP + alpha-D-Glucose <=> ADP + alpha-D-Glucose 6-phosphate (R01786, EC 2.7.1.1, 2.7.1.2). Catalysed by hexokinase: 106539501, 106541043, HK3 (106549297), HKDC1 (106551319), HK1 (106551888); glucokinase: GCK (106547695). Alternatively: alpha-D-Glucose + ADP <=> alpha-D-Glucose 6-phosphate + AMP (R09085, EC 2.7.1.147). Catalysed by ADP-dependent glucokinase: ADPGK (106551694).
2) alpha-D-Glucose 6-phosphate <=> D-Fructose 6-phosphate (R13199, EC 5.3.1.9). Catalysed by glucose-6-phosphate isomerase: GPI (106557345).
3) D-Fructose 6-phosphate => D-Fructose 1,6-bisphosphate. ATP + D-Fructose 6-phosphate <=> ADP + D-Fructose 1,6-bisphosphate (R00756, EC 2.7.1.11). Catalysed by 6-phosphofructokinase 1: PFKL (106537603), PFKP (106543787), PFKM (106552271).
4) D-Fructose 1,6-bisphosphate <=> Glycerone phosphate + D-Glyceraldehyde 3-phosphate (R01068, EC 4.1.2.13). Catalysed by fructose-bisphosphate aldolase, class I: ALDOA (106546547), ALDOB (106552645), 106556343.
5) Glycerone phosphate <=> D-Glyceraldehyde 3-phosphate. D-Glyceraldehyde 3-phosphate <=> Glycerone phosphate (R01015, EC 5.3.1.1). Catalysed by triosephosphate isomerase (TIM): TPI1 (106552425).
6) D-Glyceraldehyde 3-phosphate <=> 3-Phospho-D-glyceroyl phosphate. D-Glyceraldehyde 3-phosphate + Orthophosphate + NAD+ <=> 3-Phospho-D-glyceroyl phosphate + NADH + H+ (R01061, EC 1.2.1.12). Catalysed by glyceraldehyde 3-phosphate dehydrogenase (phosphorylating): GAPDH (106549842).
7) 3-Phospho-D-glyceroyl phosphate <=> 3-Phospho-D-glycerate. ATP + 3-Phospho-D-glycerate <=> ADP + 3-Phospho-D-glyceroyl phosphate (R01512, EC 2.7.2.3). Catalysed by phosphoglycerate kinase: PGK1 (106544469).
8) 3-Phospho-D-glycerate <=> 2-Phospho-D-glycerate. 2-Phospho-D-glycerate <=> 3-Phospho-D-glycerate (R01518, EC 5.4.2.11). Catalysed by 2,3-bisphosphoglycerate-dependent phosphoglycerate mutase: PGAM1 (106549041), PGAM2 (106555509).
9) 2-Phospho-D-glycerate <=> Phosphoenolpyruvate. 2-Phospho-D-glycerate <=> Phosphoenolpyruvate + H2O (R00658, EC 4.2.1.11). Catalysed by enolase 1/2/3: ENO2 (106555232), ENO3 (106556629); enolase 4: ENO4 (106541942).
10) Phosphoenolpyruvate => Pyruvate. ATP + Pyruvate <=> ADP + Phosphoenolpyruvate (R00200, EC 2.7.1.40). Catalysed by pyruvate kinase: PKM (106538728); pyruvate kinase isozymes R/L: PKLR (106544312).

Reaction sequence 2:
1) beta-D-Glucose 6-phosphate => D-Glucono-1,5-lactone 6-phosphate. beta-D-Glucose 6-phosphate + NADP+ <=> D-Glucono-1,5-lactone 6-phosphate + NADPH + H+ (R02736, EC 1.1.1.363, 1.1.1.49). Catalysed by hexose-6-phosphate dehydrogenase: H6PD (106547251).
2) D-Glucono-1,5-lactone 6-phosphate => 6-Phospho-D-gluconate. D-Glucono-1,5-lactone 6-phosphate + H2O <=> 6-Phospho-D-gluconate (R02035, EC 3.1.1.31). Catalysed by 6-phosphogluconolactonase: PGLS (106552013); hexose-6-phosphate dehydrogenase: H6PD.
3) 6-Phospho-D-gluconate => D-Ribulose 5-phosphate. 6-Phospho-D-gluconate + NADP+ <=> D-Ribulose 5-phosphate + CO2 + NADPH + H+ (R01528, EC 1.1.1.44). Catalysed by 6-phosphogluconate dehydrogenase: PGD (106553110). Alternatively: 6-Phospho-D-gluconate + NAD+ <=> D-Ribulose 5-phosphate + CO2 + NADH + H+ (R10221, EC 1.1.1.343). Catalysed by 6-phosphogluconate dehydrogenase: PGD.
4) D-Ribulose 5-phosphate <=> D-Xylulose 5-phosphate (R01529, EC 5.1.3.1). Catalysed by ribulose-phosphate 3-epimerase: RPE (106550959).
5) From the product of step 3: D-Ribulose 5-phosphate <=> D-Ribose 5-phosphate. D-Ribose 5-phosphate <=> D-Ribulose 5-phosphate (R01056, EC 5.3.1.6). Catalysed by ribose 5-phosphate isomerase A: RPIA (106550368).
6) D-Ribose 5-phosphate + D-Xylulose 5-phosphate <=> Sedoheptulose 7-phosphate + D-Glyceraldehyde 3-phosphate. Sedoheptulose 7-phosphate + D-Glyceraldehyde 3-phosphate <=> D-Ribose 5-phosphate + D-Xylulose 5-phosphate (R01641, EC 2.2.1.1). Catalysed by transketolase: TKT (106541462), TKTL1 (106555361).
7) Sedoheptulose 7-phosphate + D-Glyceraldehyde 3-phosphate <=> D-Erythrose 4-phosphate + D-Fructose 6-phosphate (R08575, EC 2.2.1.2). Catalysed by transaldolase: TALDO1 (106547317).
8) D-Erythrose 4-phosphate + D-Xylulose 5-phosphate <=> D-Fructose 6-phosphate + D-Glyceraldehyde 3-phosphate. D-Fructose 6-phosphate + D-Glyceraldehyde 3-phosphate <=> D-Erythrose 4-phosphate + D-Xylulose 5-phosphate (R01067, EC 2.2.1.1). Catalysed by transketolase: TKT, TKTL1.
9) D-Fructose 6-phosphate <=> alpha-D-Glucose 6-phosphate. Reaction R13199 (GPI), as in step 2 of reaction sequence 1.
10) alpha-D-Glucose 6-phosphate <=> beta-D-Glucose 6-phosphate (R02739, EC 5.3.1.9). Catalysed by glucose-6-phosphate isomerase: GPI.

Reaction sequence 3:
1) Oxaloacetate + Acetyl-CoA <=> Citrate. Citrate + CoA <=> Acetyl-CoA + H2O + Oxaloacetate (R00351, EC 2.3.3.1). Catalysed by citrate synthase: CS (106544437).
2) Citrate => Isocitrate. Citrate <=> cis-Aconitate + H2O (R01325, EC 4.2.1.3). Catalysed by aconitate hydratase: ACO2 (106537812), ACO1 (106546934). Then: Isocitrate <=> cis-Aconitate + H2O (R01900, EC 4.2.1.3). Catalysed by aconitate hydratase: ACO2, ACO1. Alternatively: Citrate <=> Isocitrate (R01324, EC 4.2.1.3). Catalysed by aconitate hydratase: ACO2, ACO1.
3) Isocitrate => 2-Oxoglutarate. Isocitrate + NADP+ <=> Oxalosuccinate + NADPH + H+ (R01899, EC 1.1.1.42). Catalysed by isocitrate dehydrogenase: IDH2 (106539096). Then: Oxalosuccinate <=> 2-Oxoglutarate + CO2 (R00268, EC 1.1.1.42). Catalysed by isocitrate dehydrogenase: IDH2. Alternatively: Isocitrate + NADP+ <=> 2-Oxoglutarate + CO2 + NADPH + H+ (R00267, EC 1.1.1.42). Catalysed by isocitrate dehydrogenase: IDH2. Alternatively: Isocitrate + NAD+ <=> 2-Oxoglutarate + CO2 + NADH + H+ (R00709, EC 1.1.1.41). Catalysed by isocitrate dehydrogenase (NAD+): IDH3B (106538920), IDH3G (106539645), IDH3A (106548931).

Reaction sequence 4:
1) Glycine + Lipoylprotein <=> [Protein]-S8-aminomethyldihydrolipoyllysine + CO2 (R03425, EC 1.4.4.2). Catalysed by glycine cleavage system P protein (glycine dehydrogenase): GLDC (106540807), 106554732.
2) [Protein]-S8-aminomethyldihydrolipoyllysine + Tetrahydrofolate <=> Dihydrolipoylprotein + 5,10-Methylenetetrahydrofolate + Ammonia (R04125, EC 2.1.2.10). Catalysed by glycine cleavage system T protein (aminomethyltransferase): AMT (106541852).
3) Dihydrolipoylprotein => Lipoylprotein. Dihydrolipoylprotein + NAD+ <=> Lipoylprotein + NADH + H+ (R03815, EC 1.8.1.4). Catalysed by dihydrolipoyl dehydrogenase: 106553094.
4) From the substrate of step 2: Glycine + Tetrahydrofolate => Ammonia + 5,10-Methylenetetrahydrofolate. Glycine + Tetrahydrofolate + NAD+ <=> 5,10-Methylenetetrahydrofolate + Ammonia + CO2 + NADH + H+ (R01221, EC 1.4.1.27). Catalysed by glycine cleavage system P protein (glycine dehydrogenase): GLDC, 106554732; dihydrolipoyl dehydrogenase: 106553094; glycine cleavage system T protein (aminomethyltransferase): AMT; glycine cleavage system H protein: GCSH (106555097).

Reaction sequence 5:
1) 3-Phospho-D-glycerate => 3-Phosphonooxypyruvate. 3-Phospho-D-glycerate + NAD+ <=> 3-Phosphonooxypyruvate + NADH + H+ (R01513, EC 1.1.1.95). Catalysed by D-3-phosphoglycerate dehydrogenase / 2-oxoglutarate reductase: PHGDH (106545116).
2) 3-Phosphonooxypyruvate => O-Phospho-L-serine. O-Phospho-L-serine + 2-Oxoglutarate <=> 3-Phosphonooxypyruvate + L-Glutamate (R04173, EC 2.6.1.52). Catalysed by phosphoserine aminotransferase: PSAT1 (106542904).
3) O-Phospho-L-serine => L-Serine. O-Phospho-L-serine + H2O <=> L-Serine + Orthophosphate (R00582, EC 3.1.3.3). Catalysed by phosphoserine phosphatase: PSPH (106551945).

Reaction sequence 6:
1) Propanoyl-CoA => (S)-Methylmalonyl-CoA. ATP + Propanoyl-CoA + HCO3- <=> ADP + Orthophosphate + (S)-Methylmalonyl-CoA (R01859, EC 6.4.1.3). Catalysed by propionyl-CoA carboxylase alpha subunit: PCCA (106542955); propionyl-CoA carboxylase beta subunit: PCCB (106540168).
2) (S)-Methylmalonyl-CoA => (R)-Methylmalonyl-CoA. (R)-Methylmalonyl-CoA <=> (S)-Methylmalonyl-CoA (R02765, EC 5.1.99.1). Catalysed by methylmalonyl-CoA/ethylmalonyl-CoA epimerase: MCEE (106555068).
3) (R)-Methylmalonyl-CoA <=> Succinyl-CoA (R00833, EC 5.4.99.2). Catalysed by methylmalonyl-CoA mutase: MMUT (106557392).

Reaction sequence 7 (genes listed for only part of it):
1) CO2 + D-Ribulose 1,5-bisphosphate => 3-Phospho-D-glycerate. Reaction R00024.
2) 3-Phospho-D-glycerate <=> 3-Phospho-D-glyceroyl phosphate. Reaction R01512 (PGK1), as in step 7 of reaction sequence 1.
3) 3-Phospho-D-glyceroyl phosphate <=> D-Glyceraldehyde 3-phosphate. Reaction R01061 (GAPDH), as in step 6 of reaction sequence 1.
4) D-Glyceraldehyde 3-phosphate <=> Glycerone phosphate. Reaction R01015 (TPI1), as in step 5 of reaction sequence 1.
5) D-Glyceraldehyde 3-phosphate + Glycerone phosphate <=> D-Fructose 1,6-bisphosphate. Reaction R01068 (ALDOA, ALDOB, 106556343), as in step 4 of reaction sequence 1.
6) D-Fructose 1,6-bisphosphate => D-Fructose 6-phosphate. D-Fructose 1,6-bisphosphate + H2O <=> D-Fructose 6-phosphate + Orthophosphate (R00762, EC 3.1.3.11). Catalysed by fructose-1,6-bisphosphatase I: 106550964, 106550965.
7) D-Fructose 6-phosphate + D-Glyceraldehyde 3-phosphate <=> D-Erythrose 4-phosphate + D-Xylulose 5-phosphate. Reaction R01067 (TKT, TKTL1), as in step 8 of reaction sequence 2.
8) D-Erythrose 4-phosphate + Glycerone phosphate => Sedoheptulose 1,7-bisphosphate. Sedoheptulose 1,7-bisphosphate <=> Glycerone phosphate + D-Erythrose 4-phosphate (R01829, EC 4.1.2.13). Catalysed by fructose-bisphosphate aldolase, class I: ALDOA, ALDOB, 106556343.
9) From the product of step 7: D-Erythrose 4-phosphate + D-Fructose 6-phosphate <=> Sedoheptulose 7-phosphate + D-Glyceraldehyde 3-phosphate. Reaction R08575 (TALDO1), as in step 7 of reaction sequence 2.
10) From the product of step 8: Sedoheptulose 1,7-bisphosphate => Sedoheptulose 7-phosphate. Reaction R01845.
11) Sedoheptulose 7-phosphate + D-Glyceraldehyde 3-phosphate <=> D-Ribose 5-phosphate + D-Xylulose 5-phosphate. Reaction R01641 (TKT, TKTL1), as in step 6 of reaction sequence 2.
12) D-Ribose 5-phosphate <=> D-Ribulose 5-phosphate. Reaction R01056 (RPIA), as in step 5 of reaction sequence 2.
13) From the product of step 11: D-Xylulose 5-phosphate <=> D-Ribulose 5-phosphate. Reaction R01529 (RPE), as in step 4 of reaction sequence 2.
14) D-Ribulose 5-phosphate => D-Ribulose 1,5-bisphosphate. Reaction R01523.

Reaction sequence 8:
1) Acetyl-CoA + Oxaloacetate <=> Citrate. Reaction R00351 (CS), as in step 1 of reaction sequence 3.
2) Citrate => Isocitrate. Reaction R01325 (ACO2, ACO1), as in step 2 of reaction sequence 3. Then: Reaction R01900 (ACO2, ACO1), as in step 2 of reaction sequence 3. Alternatively: Reaction R01324 (ACO2, ACO1), as in step 2 of reaction sequence 3.
3) Isocitrate => 2-Oxoglutarate. Reaction R01899 (IDH2), as in step 3 of reaction sequence 3. Then: Reaction R00268 (IDH2), as in step 3 of reaction sequence 3. Alternatively: Reaction R00267 (IDH2), as in step 3 of reaction sequence 3. Alternatively: Reaction R00709 (IDH3B, IDH3G, IDH3A), as in step 3 of reaction sequence 3.
4) 2-Oxoglutarate + Enzyme N6-(lipoyl)lysine => [Dihydrolipoyllysine-residue succinyltransferase] S-succinyldihydrolipoyllysine. 2-Oxoglutarate + Thiamin diphosphate <=> 3-Carboxy-1-hydroxypropyl-ThPP + CO2 (R00621, EC 1.2.4.2). Catalysed by 2-oxoglutarate dehydrogenase E1 component: 106554888, OGDH (106557321). Then: 3-Carboxy-1-hydroxypropyl-ThPP + Enzyme N6-(lipoyl)lysine <=> [Dihydrolipoyllysine-residue succinyltransferase] S-succinyldihydrolipoyllysine + Thiamin diphosphate (R03316, EC 1.2.4.2). Catalysed by 2-oxoglutarate dehydrogenase E1 component: 106554888, OGDH. Alternatively: 2-Oxoglutarate + Enzyme N6-(lipoyl)lysine <=> [Dihydrolipoyllysine-residue succinyltransferase] S-succinyldihydrolipoyllysine + CO2 (R01700, EC 1.2.4.2). Catalysed by 2-oxoglutarate dehydrogenase E1 component: 106554888, OGDH.
5) [Dihydrolipoyllysine-residue succinyltransferase] S-succinyldihydrolipoyllysine => Succinyl-CoA + Enzyme N6-(dihydrolipoyl)lysine. Succinyl-CoA + Enzyme N6-(dihydrolipoyl)lysine <=> CoA + [Dihydrolipoyllysine-residue succinyltransferase] S-succinyldihydrolipoyllysine (R02570, EC 2.3.1.61). Catalysed by 2-oxoglutarate dehydrogenase E2 component (dihydrolipoamide succinyltransferase): DLST (106541637).
6) Enzyme N6-(dihydrolipoyl)lysine => Enzyme N6-(lipoyl)lysine. Enzyme N6-(dihydrolipoyl)lysine + NAD+ <=> Enzyme N6-(lipoyl)lysine + NADH + H+ (R07618, EC 1.8.1.4). Catalysed by dihydrolipoyl dehydrogenase: 106553094.
7) Succinyl-CoA <=> Succinate. GTP + Succinate + CoA <=> GDP + Orthophosphate + Succinyl-CoA (R00432, EC 6.2.1.4). Catalysed by succinyl-CoA synthetase beta subunit: 106543134, SUCLA2 (106543710), SUCLG2 (106551227). Alternatively: ITP + Succinate + CoA <=> IDP + Orthophosphate + Succinyl-CoA (R00727, EC 6.2.1.4). Catalysed by succinyl-CoA synthetase beta subunit: 106543134, SUCLA2, SUCLG2.
8) Succinate <=> Fumarate. Quinone + Succinate <=> Hydroquinone + Fumarate (R02164, EC 1.3.5.1). Catalysed by succinate dehydrogenase (ubiquinone) flavoprotein subunit: SDHA (106548328); succinate dehydrogenase (ubiquinone) iron-sulfur subunit: SDHB (106539785); succinate dehydrogenase (ubiquinone) cytochrome b560 subunit: SDHC (106553977).
9) Fumarate <=> (S)-Malate. (S)-Malate <=> Fumarate + H2O (R01082, EC 4.2.1.2). Catalysed by fumarate hydratase, class II: FH (106538870).
10) (S)-Malate <=> Oxaloacetate. (S)-Malate + NAD+ <=> Oxaloacetate + NADH + H+ (R00342, EC 1.1.1.37). Catalysed by malate dehydrogenase: MDH1 (106541542); malate dehydrogenase: MDH2 (106549627).

Reaction sequence 9 (genes listed for only part of it):
1) D-Ribulose 1,5-bisphosphate => 2-Phosphoglycolate + 3-Phospho-D-glycerate. Reaction R03140.
2) 2-Phosphoglycolate => Glycolate. 2-Phosphoglycolate + H2O <=> Glycolate + Orthophosphate (R01334, EC 3.1.3.18). Catalysed by phosphoglycolate phosphatase: PGP (106555976).
3) Glycolate + Oxygen <=> Glyoxylate + Hydrogen peroxide (R00475, EC 1.1.3.15). Catalysed by (S)-2-hydroxy-acid oxidase: HAO1 (106541047), HAO2 (106542703).
4) Hydrogen peroxide => Oxygen. 2 Hydrogen peroxide <=> Oxygen + 2 H2O (R00009, EC 1.11.1.6). Catalysed by catalase: 106543222, CAT (106556784).
5) From the product of step 3: Glyoxylate + L-Glutamate => 2-Oxoglutarate + Glycine. Glycine + 2-Oxoglutarate <=> Glyoxylate + L-Glutamate (R00372, EC 2.6.1.44). Catalysed by alanine-glyoxylate transaminase / (R)-3-amino-2-methylpropionate-pyruvate transaminase: AGXT2 (106544287), AGXT2 (106555888); alanine-glyoxylate transaminase / serine-glyoxylate transaminase / serine-pyruvate transaminase: AGXT (106538392).
Alternative to step 5: Glyoxylate => Glycine. L-Alanine + Glyoxylate <=> Pyruvate + Glycine (R00369, EC 2.6.1.44). Catalysed by alanine-glyoxylate transaminase / (R)-3-amino-2-methylpropionate-pyruvate transaminase: AGXT2; alanine-glyoxylate transaminase / serine-glyoxylate transaminase / serine-pyruvate transaminase: AGXT.
6) Glycine => L-Serine. 5,10-Methylenetetrahydrofolate + Glycine + H2O <=> Tetrahydrofolate + L-Serine (R00945, EC 2.1.2.1). Catalysed by glycine hydroxymethyltransferase: SHMT2 (106545241), SHMT1 (106553115).
7) L-Serine + Glyoxylate <=> Hydroxypyruvate + Glycine (R00588, EC 2.6.1.45). Catalysed by alanine-glyoxylate transaminase / serine-glyoxylate transaminase / serine-pyruvate transaminase: AGXT.
8) Hydroxypyruvate => D-Glycerate. Reaction R01388 or R01392.
9) D-Glycerate => 3-Phospho-D-glycerate. Reaction R01514.
10) From the product of step 7: Glycine => Ammonia. Reaction R01221 (GLDC, 106554732, 106553094, AMT, GCSH), as in step 4 of reaction sequence 4.

Reaction sequence 10 (genes listed for only part of it):
1) Propanoyl-CoA => Propenoyl-CoA. Electron-transferring flavoprotein + Propanoyl-CoA <=> Reduced electron-transferring flavoprotein + Propenoyl-CoA (R04432, EC 1.3.8.1). Catalysed by butyryl-CoA dehydrogenase: ACADS (106547997). Alternatively: Propanoyl-CoA + Oxygen <=> Propenoyl-CoA + Hydrogen peroxide (R12356, EC 1.3.3.6). Catalysed by acyl-CoA oxidase: ACOX3 (106541917), ACOX1 (106552226).
2) Propenoyl-CoA => 3-Hydroxypropionyl-CoA. 3-Hydroxypropionyl-CoA <=> Propenoyl-CoA + H2O (R03045, EC 4.2.1.17). Catalysed by enoyl-CoA hydratase: ECHS1 (106545789).
3) 3-Hydroxypropionyl-CoA => 3-Hydroxypropanoate. 3-Hydroxypropanoate + CoA <=> 3-Hydroxypropionyl-CoA + H2O (R03158, EC 3.1.2.4). Catalysed by 3-hydroxyisobutyryl-CoA hydrolase: 106552268.
4) 3-Hydroxypropanoate => 3-Oxopropanoate. Reaction R01608.
5) 3-Oxopropanoate => Acetyl-CoA. 3-Oxopropanoate + CoA + NAD+ <=> Acetyl-CoA + CO2 + NADH + H+ (R00705, EC 1.2.1.18, 1.2.1.27). Catalysed by malonate-semialdehyde dehydrogenase (acetylating) / methylmalonate-semialdehyde dehydrogenase: ALDH6A1 (106539275). Alternatively: 3-Oxopropanoate + CoA + NADP+ <=> Acetyl-CoA + CO2 + NADPH + H+ (R00706, EC 1.2.1.18). Catalysed by malonate-semialdehyde dehydrogenase (acetylating) / methylmalonate-semialdehyde dehydrogenase: ALDH6A1.

Reaction sequence 11 (genes listed for only part of it):
1) Phosphoenolpyruvate => Oxaloacetate. Reaction R00345.
2) Oxaloacetate <=> L-Aspartate. L-Aspartate + 2-Oxoglutarate <=> Oxaloacetate + L-Glutamate (R00355, EC 2.6.1.1). Catalysed by aspartate aminotransferase, cytoplasmic: GOT1 (106537844); aspartate aminotransferase, mitochondrial: GOT2 (106538663).
3) L-Aspartate <=> Oxaloacetate. Reaction R00355 (GOT1, GOT2), as in step 2 of reaction sequence 11.
4) Oxaloacetate <=> (S)-Malate. Reaction R00342 (MDH1, MDH2), as in step 10 of reaction sequence 8.
5) (S)-Malate <=> Pyruvate. (S)-Malate + NAD+ <=> Pyruvate + CO2 + NADH + H+ (R00214, EC 1.1.1.38). Catalysed by malate dehydrogenase (oxaloacetate-decarboxylating): ME2 (106540153).
6) Pyruvate <=> L-Alanine. L-Alanine + 2-Oxoglutarate <=> Pyruvate + L-Glutamate (R00258, EC 2.6.1.2). Catalysed by alanine transaminase: GPT (106554518).
7) L-Alanine <=> Pyruvate. Reaction R00258 (GPT), as in step 6 of reaction sequence 11.
8) Pyruvate => Phosphoenolpyruvate. Reaction R00206.

Further reactions:
Crotonoyl-CoA <=> (S)-3-Hydroxybutanoyl-CoA. (S)-3-Hydroxybutanoyl-CoA <=> Crotonoyl-CoA + H2O (R03026, EC 4.2.1.17). Catalysed by enoyl-CoA hydratase: ECHS1.
Acetoacetyl-CoA <=> Acetyl-CoA. 2 Acetyl-CoA <=> CoA + Acetoacetyl-CoA (R00238, EC 2.3.1.9). Catalysed by acetyl-CoA C-acetyltransferase: ACAT2 (106537709), ACAT1 (106544193).
(2S)-Ethylmalonyl-CoA <=> (2R)-Ethylmalonyl-CoA (R09979, EC 5.1.99.1). Catalysed by methylmalonyl-CoA/ethylmalonyl-CoA epimerase: MCEE.
Pyruvate => Oxaloacetate. ATP + Pyruvate + HCO3- <=> ADP + Orthophosphate + Oxaloacetate (R00344, EC 6.4.1.1). Catalysed by pyruvate carboxylase: PC (106552172).
D-Glycerate => 2-Phospho-D-glycerate. D-Glycerate + ATP <=> 2-Phospho-D-glycerate + ADP (R08572, EC 2.7.1.165). Catalysed by glycerate 2-kinase: GLYCTK (106542513).
Acetate => Acetyl-CoA. ATP + Acetate + CoA <=> AMP + Diphosphate + Acetyl-CoA (R00235, EC 6.2.1.1). Catalysed by acetyl-CoA synthetase: 106543261, ACSS1 (106548577), ACSS2 (106554617).
Glycerone => Glycerone phosphate. ATP + Glycerone <=> ADP + Glycerone phosphate (R01011, EC 2.7.1.29). Catalysed by triose/dihydroxyacetone kinase / FAD-AMP lyase (cyclizing): TKFC (106550283).
(S)-Malate <=> Pyruvate + CO2. (S)-Malate + NADP+ <=> Pyruvate + CO2 + NADPH + H+ (R00216, EC 1.1.1.40). Catalysed by malate dehydrogenase (oxaloacetate-decarboxylating)(NADP+): ME3 (106546472), ME1 (106549277).
D-Ribose 5-phosphate <=> 5-Phospho-alpha-D-ribose 1-diphosphate. ATP + D-Ribose 5-phosphate <=> AMP + 5-Phospho-alpha-D-ribose 1-diphosphate (R01049, EC 2.7.6.1). Catalysed by ribose-phosphate pyrophosphokinase: PRPS1 (106549445), PRPS2 (106557431).
2-Oxoglutarate <=> L-Glutamate. L-Glutamate + NADP+ + H2O <=> 2-Oxoglutarate + Ammonia + NADPH + H+ (R00248, EC 1.4.1.3). Catalysed by glutamate dehydrogenase (NAD(P)+): GLUD1 (106543811), 106551782.
Pyruvate => Acetyl-CoA. Pyruvate + CoA + NAD+ <=> Acetyl-CoA + CO2 + NADH + H+ (R00209, EC 1.2.1.104). Catalysed by pyruvate dehydrogenase E1 component subunit alpha: PDHA1 (106554165); pyruvate dehydrogenase E1 component subunit beta: PDHB (106550844); dihydrolipoyl dehydrogenase: 106553094; pyruvate dehydrogenase E2 component (dihydrolipoyllysine-residue acetyltransferase): DLAT (106552462).
Butanoyl-CoA => Crotonoyl-CoA. Butanoyl-CoA + FAD <=> FADH2 + Crotonoyl-CoA (R01175, EC 1.3.3.6, 1.3.8.1). Catalysed by acyl-CoA oxidase: ACOX3, ACOX1; butyryl-CoA dehydrogenase: ACADS.
2-Oxoglutarate => Succinyl-CoA. 2-Oxoglutarate + CoA + NAD+ <=> Succinyl-CoA + CO2 + NADH + H+ (R08549, EC 1.2.1.105). Catalysed by 2-oxoglutarate dehydrogenase E1 component: 106554888, OGDH; dihydrolipoyl dehydrogenase: 106553094; 2-oxoglutarate dehydrogenase E2 component (dihydrolipoamide succinyltransferase): DLST.
alpha-D-Glucose 6-phosphate <=> beta-D-Fructose 6-phosphate (R02740, EC 5.3.1.9). Catalysed by glucose-6-phosphate isomerase: GPI.
L-Serine => Ammonia + Pyruvate. L-Serine <=> Pyruvate + Ammonia (R00220, EC 4.3.1.19). Catalysed by threonine dehydratase: 106548560.
Ammonia => Carbamoyl phosphate. 2 ATP + Ammonia + CO2 + H2O <=> 2 ADP + Orthophosphate + Carbamoyl phosphate (R00149, EC 6.3.4.16). Catalysed by carbamoyl-phosphate synthase (ammonia): CPS1 (106557156).
D-Gluconic acid => 6-Phospho-D-gluconate. ATP + D-Gluconic acid <=> ADP + 6-Phospho-D-gluconate (R01737, EC 2.7.1.12). Catalysed by gluconokinase: IDNK (106553574).
Formaldehyde => Formate. S-Formylglutathione + H2O <=> Formate + Glutathione (R00527, EC 3.1.2.12). Catalysed by S-formylglutathione hydrolase: ESD (106539327).
Formaldehyde => Formate. S-(Hydroxymethyl)glutathione + NAD+ <=> S-Formylglutathione + NADH + H+ (R06983, EC 1.1.1.284). Catalysed by S-(hydroxymethyl)glutathione dehydrogenase / alcohol dehydrogenase: 106556012.
D-Glucono-1,5-lactone => D-Gluconic acid. D-Glucono-1,5-lactone + H2O <=> D-Gluconic acid (R01519, EC 3.1.1.17). Catalysed by gluconolactonase: RGN (106539936).

Name of this pathway: Carbon metabolism - Thamnophis sirtalis (common garter snake)
KEGG pathway tsr01200
Class: Pathway map

Modules complete in this genome:
Serine biosynthesis, glycerate-3P => serine (M00020)
Citrate cycle, first carbon oxidation, oxaloacetate => 2-oxoglutarate (M00010)
Glycolysis, core module involving three-carbon compounds (M00002)
Pentose phosphate pathway (Pentose phosphate cycle) (M00004)
PRPP biosynthesis, ribose-5P => PRPP (M00005)
Pentose phosphate pathway, oxidative phase, glucose-6P => ribulose-5P (M00006)
Glycolysis (Embden-Meyerhof pathway), glucose => pyruvate (M00001)
Pentose phosphate pathway, non-oxidative phase, fructose-6P => ribose-5P (M00007)
Propanoyl-CoA metabolism, propanoyl-CoA => succinyl-CoA (M00741)
Glycine cleavage system (M00621)
Pyruvate oxidation, pyruvate => acetyl-CoA (M00307)
